Cardiolipin Biosynthesis CL(10:0/16:0/a-25:0/a-25:0) (SMP0178284, PW179976)

Organism: Homo sapiens
Category: Metabolic

Description:
Cardiolipin (CL) is an important component of the inner mitochondrial membrane where it constitutes about 20% of the total lipid composition. It is essential for the optimal function of numerous enzymes that are involved in mitochondrial energy metabolism (Wikipedia). Cardiolipin biosynthesis occurs mainly in the mitochondria, but there also exists an alternative synthesis route for CDP-diacylglycerol that takes place in the endoplasmic reticulum. This second route may supplement this pathway. All membrane-localized enzymes are coloured dark green in the image. First, dihydroxyacetone phosphate (or glycerone phosphate) from glycolysis is used by the cytosolic enzyme glycerol-3-phosphate dehydrogenase [NAD(+)] to synthesize sn-glycerol 3-phosphate. Second, the mitochondrial outer membrane enzyme glycerol-3-phosphate acyltransferase esterifies an acyl-group to the sn-1 position of sn-glycerol 3-phosphate to form 1-acyl-sn-glycerol 3-phosphate (lysophosphatidic acid or LPA). Third, the enzyme 1-acyl-sn-glycerol-3-phosphate acyltransferase converts LPA into phosphatidic acid (PA or 1,2-diacyl-sn-glycerol 3-phosphate) by esterifying an acyl-group to the sn-2 position of the glycerol backbone. PA is then transferred to the inner mitochondrial membrane to continue cardiolipin synthesis. Fourth, magnesium-dependent phosphatidate cytidylyltransferase catalyzes the conversion of PA into CDP-diacylglycerol. Fifth, CDP-diacylglycerol--glycerol-3-phosphate 3-phosphatidyltransferase synthesizes phosphatidylglycerophosphate (PGP). Sixth, phosphatidylglycerophosphatase and protein-tyrosine phosphatase dephosphorylates PGP to form phosphatidylglycerol (PG). Last, cardiolipin synthase catalyzes the synthesis of cardiolipin by transferring a phosphatidyl group from a second CDP-diacylglycerol to PG. It requires a divalent metal cation cofactor.

Reactions among these elements:
1. Dihydroxyacetone phosphate + NADH => Glycerol 3-phosphate + NAD; catalyst: Glycerol-3-phosphate dehydrogenase [NAD(+)], cytoplasmic (GPD1)
2. Decanoyl-CoA + Glycerol 3-phosphate => Coenzyme A + LysoPA(10:0/0:0); catalyst: Glycerol-3-phosphate acyltransferase (GPAM), glycerol-3-phosphate acyltransferase

Proteins:
Glycerol-3-phosphate dehydrogenase [NAD(+)], cytoplasmic (GPD1, P21695); 1-Acyl-sn-glycerol-3-phosphate acyltransferase epsilon (AGPAT5, Q9NUQ2); Phosphatidate cytidylyltransferase 2 (CDS2, O95674); CDP-diacylglycerol--glycerol-3-phosphate 3-phosphatidyltransferase, mitochondrial (PGS1, Q32NB8); Phosphatidylglycerophosphatase and protein-tyrosine phosphatase 1 (PTPMT1, Q8WUK0); Cardiolipin synthase (CRLS1, Q9UJA2); Glycerol-3-phosphate acyltransferase

Genes in the diagram:
GPAM

Metabolites:
CDP-DG(10:0/16:0); CDP-DG(a-25:0/a-25:0); Coenzyme A; Cytidine monophosphate; Cytidine triphosphate; Decanoyl-CoA; Dihydroxyacetone phosphate; Glycerol 3-phosphate; Hydrogen Ion; LysoPA(10:0/0:0); NAD; NADH; PA(10:0/16:0); PG(16:0/16:0); PGP(10:0/16:0); Phosphate; Pyrophosphate; Water

References:
PMID 16678169, PMID 21173190, PMID 22409430, PMID 16460752, PMID 24549054, PMID 7772607, PMID 14702039, PMID 17974005